A KEGG organism pathway
Organism: Geomonas paludis (Prokaryotes > Bacteria > Thermodesulfobacteriota > Geomonas)
Projected from a reference pathway through KEGG orthologs, so not all of it need apply to this organism.

## Reaction sequence 1 (genes listed for only part of it)
1) Sulfate => Adenylyl sulfate. ATP + Sulfate <=> Diphosphate + Adenylyl sulfate (R00529, EC 2.7.7.4). Catalysed by bifunctional enzyme CysN/CysC: M1B72_05135; sulfate adenylyltransferase subunit 1: cysN (M1B72_09885); sulfate adenylyltransferase subunit 2: M1B72_05140, cysD (M1B72_09880).
2) Adenylyl sulfate => 3'-Phosphoadenylyl sulfate. ATP + Adenylyl sulfate <=> ADP + 3'-Phosphoadenylyl sulfate (R00509, EC 2.7.1.25). Catalysed by adenylylsulfate kinase: cysC (M1B72_05145); bifunctional enzyme CysN/CysC: M1B72_05135.
3) 3'-Phosphoadenylyl sulfate => Sulfite. Thioredoxin + 3'-Phosphoadenylyl sulfate <=> Thioredoxin disulfide + Sulfite + Adenosine 3',5'-bisphosphate (R02021, EC 1.8.4.8). Catalysed by phosphoadenosine phosphosulfate reductase: M1B72_09875.
4) Sulfite => Hydrogen sulfide. Reaction R00858 or R00859. No gene is listed for this step.

## Further reactions
Hydrogen sulfide => L-Cysteine. O-Acetyl-L-serine + Hydrogen sulfide <=> L-Cysteine + Acetate (R00897, EC 2.5.1.47). Catalysed by cysteine synthase: cysK (M1B72_11960).

This pathway is Sulfur cycle - Geomonas paludis.
KEGG pathway gpl01320
Class: Pathway map

Sulfur is one of the six most common chemical elements CHNOPS that constitute living organisms. This map shows a biogeochemical cycle of sulfur compounds and how different microorganisms are responsible for chemical transformations under different environments including atmospheric, hydrospheric and lithospheric environments. Details of chemical reactions and responsible enzymes are shown in map00920 for Sulfur metabolism. Here chemical transformations are represented by KEGG modules, including sulfur reduction from elemental sulfur to hydrogen sulfide by sulfur-reducing bacteria and archaea, sulfide oxidation from hydrogen sulfide to elemental sulfur by sulfur-oxidizing phototrophs, sulfur oxidataion from thiosulfate to sulfate by sulfur-oxidizing chemotrophs, dissimilatory sulfate reduction by sulfate-reducing bacteria and archaea, and assimilatory sulfate reduction by both prokaryotes and eukaryotes excluding animals.

## Modules complete in this genome
Cysteine biosynthesis, serine => cysteine (M00021)
